UDP-N-acetyl-D-galactosamine biosynthesis III in Phytophthora infestans
Subsystem of 16bestgem Phytophthora infestans, a genome-scale metabolic model of Phytophthora infestans. It holds 3 reactions and 10 genes.

1. beta-D-Glucose 6-phosphate ketol-isomerase (PGLUCISOM-RXN)
   α-D-glucose 6-phosphate <-> β-D-fructofuranose 6-phosphate  (cytosol)
   Genes: (PITG_01862T0) or (PITG_16459T0) or (PITG_19174T0)

2. D-fructose-6-phosphate amidotransferase (L-GLN-FRUCT-6-P-AMINOTRANS-RXN)
   β-D-fructofuranose 6-phosphate + L-glutamine <-> D-glucosamine 6-phosphate + L-glutamate  (cytosol)
   Genes: (PITG_02122T0) or (PITG_17133T0 and PITG_15629T0) or (PITG_17133T0) or (PITG_04665T0)

3. RXN-13760
   UTP + N-acetyl-α-D-galactosamine 1-phosphate + H+ -> diphosphate + UDP-N-acetyl-α-D-galactosamine  (cytosol)
   Genes: (PITG_03027T0 and PITG_21425T0) or (PITG_10315T0)

Genes: PITG_02122T0, PITG_17133T0, PITG_15629T0, PITG_04665T0, PITG_01862T0, PITG_16459T0, PITG_19174T0, PITG_03027T0, PITG_21425T0, PITG_10315T0